One subsystem of SRR9220605.asm1 (Gibbons-Lab/2021_microbiome_course_data), a genome-scale metabolic model of an organism or community that the file does not name: 3 reactions and 4 genes.
The model file names no subsystems; reactions are grouped by the subsystem or pathway that their identifiers have in BiGG, VMH, KEGG or MetaCyc, so a group may be only a fragment of its pathway.

reaction | equation | compartment | EC | gene rule | PMID
6 aminopenicillanic acid transport via outer membrane porin | 6 Aminopenicillanic acid [extracellular space] <-> 6 Aminopenicillanic acid [periplasm] | several | - | k141_132_18 or k141_325_36 or k141_388_57 or k141_53_212 | -
Penicillin Amidase | H2O + Penicillin G C16H18N2O4S <-> 6 Aminopenicillanic acid + Phenylacetic acid | periplasm | 3.5.1.11 | - | -
Penicillin transport via outer membrane porin | Penicillin G C16H18N2O4S [extracellular space] <-> Penicillin G C16H18N2O4S [periplasm] | several | - | k141_132_18 or k141_325_36 or k141_388_57 or k141_53_212 | -

Genes: k141_132_18, k141_325_36, k141_388_57, k141_53_212

Subsystem: penicillin breakdown